Diaphorobacter-nitroreducens (paromita98/RECONSTRUCTION-OF-GENOME-SCALE-METABOLIC-MODEL): 4-amino-2-methyl-5-diphosphomethylpyrimidine biosynthesis
Organism: Diaphorobacter nitroreducens
3 reactions and 1 gene.

reaction | equation | compartment | EC | gene rule | PMID
4-amino-2-methyl-5-phosphomethylpyrimidine synthetase | H2O + NAD + AIR -> 4 H+ + NADH + 2 Formate + 4-Amino-5-phosphomethyl-2-methylpyrimidine | cytosol | 4.1.99.17 | NZ_CP016278_1_3832878_3834653 | -
ATP:4-amino-2-methyl-5-phosphomethylpyrimidine phosphotransferase | H+ + ATP + 4-Amino-5-phosphomethyl-2-methylpyrimidine <-> ADP + 4-Amino-2-methyl-5-diphosphomethylpyrimidine | cytosol | 2.7.4.7 | - | -
thiC (gene name) | S-Adenosyl-L-methionine + AIR -> 2 H+ + Formate + L-Methionine + 4-Amino-5-phosphomethyl-2-methylpyrimidine + 5'-Deoxyadenosine + CO | cytosol | 4.1.99.17 | NZ_CP016278_1_3832878_3834653 | -